One subsystem of AGORA2 Streptococcus pneumoniae GA49447, a genome-scale metabolic model of Streptococcus pneumoniae GA49447, version 2.01: 92 reactions and 3 genes.

1. 10-methyl-undecanoyl-ACPmalonyl-[acyl-carrier-protein] C-acyltransferase (decarboxylating), EC 2.3.1.41
   10-methyl-undecanoyl-ACP + H+ + Malonyl-[acyl-carrier protein] => 12-methyl-3-oxo-tridecanoyl-ACP + acyl carrier protein + CO2  (cytosol)
   Genes: SPAR113_RS05775 and SPAR113_RS05800
   MetaNetX MNXR47572

2. 12-methyl-3-oxo-tridecanoyl-ACPNADP+ oxidoreductase, EC 1.1.1.100
   12-methyl-3-oxo-tridecanoyl-ACP + H+ + NADPH <=> 12-methyl-3-hydroxy-tridecanoyl-ACP + NADP+  (cytosol)
   Genes: SPAR113_RS05795
   MetaNetX MNXR27700

3. 12-methyl-tridecanoyl-ACPmalonyl-[acyl-carrier-protein] C-acyltransferase (decarboxylating), EC 2.3.1.41
   12-methyl-tridecanoyl-ACP + H+ + Malonyl-[acyl-carrier protein] => 14-methyl-3-oxo-pentadecanoyl-ACP + acyl carrier protein + CO2  (cytosol)
   Genes: SPAR113_RS05775 and SPAR113_RS05800
   MetaNetX MNXR47573

4. 14-methyl-3-oxo-pentadecanoyl-ACPNADP+ oxidoreductase, EC 1.1.1.100
   14-methyl-3-oxo-pentadecanoyl-ACP + H+ + NADPH <=> 14-methyl-3-hydroxy-pentadecanoyl-ACP + NADP+  (cytosol)
   Genes: SPAR113_RS05795
   MetaNetX MNXR27704

5. 2-methylpropionyl-ACPmalonyl-[acyl-carrier-protein] C-acyltransferase (decarboxylating), EC 2.3.1.41
   2-methylpropionyl-ACP,isobutyryl-ACP + H+ + Malonyl-[acyl-carrier protein] => 4-methyl-3-oxo-pentanoyl-ACP + acyl carrier protein + CO2  (cytosol)
   Genes: SPAR113_RS05775 and SPAR113_RS05800
   MetaNetX MNXR47568

6. 4-methyl-3-oxo-pentanoyl-ACPNADP+ oxidoreductase, EC 1.1.1.100
   4-methyl-3-oxo-pentanoyl-ACP + H+ + NADPH <=> 4-methyl-3-hydroxy-pentanoyl-ACP + NADP+  (cytosol)
   Genes: SPAR113_RS05795
   MetaNetX MNXR27684

7. 3-methylbutanoyl-ACPmalonyl-[acyl-carrier-protein] C-acyltransferase (decarboxylating), EC 2.3.1.41
   3-methylbutanoyl-ACP,isovaleryl-ACP + H+ + Malonyl-[acyl-carrier protein] => 5-methyl-3-oxo-hexanoyl-ACP + acyl carrier protein + CO2  (cytosol)
   Genes: SPAR113_RS05800 and SPAR113_RS05775
   MetaNetX MNXR47561

8. 5-methyl-3-oxo-hexanoyl-ACPNADP+ oxidoreductase, EC 1.1.1.100
   5-methyl-3-oxo-hexanoyl-ACP + H+ + NADPH <=> 5-methyl-3-hydroxy-hexanoyl-ACP + NADP+  (cytosol)
   Genes: SPAR113_RS05795
   MetaNetX MNXR27659

9. 5-methyl-3-hydroxy-hexanoyl-ACP hydro-lyase, EC 4.2.1.59
   5-methyl-3-hydroxy-hexanoyl-ACP => 5-methyl-trans-hex-2-enoyl-ACP + H2O  (cytosol)
   MetaNetX MNXR27660

10. 5mthex2eACP[c][e]:nad[c]P+ oxidoreductase (A-specific), EC 1.3.1.10
   5-methyl-trans-hex-2-enoyl-ACP + H+ + NADPH => 5-methyl-hexanoyl-ACP + NADP+  (cytosol)
   MetaNetX MNXR27661

11. 5-methyl-hexanoyl-ACPmalonyl-[acyl-carrier-protein] C-acyltransferase (decarboxylating), EC 2.3.1.41
   5-methyl-hexanoyl-ACP + H+ + Malonyl-[acyl-carrier protein] => 7-methyl-3-oxo-octanoyl-ACP + acyl carrier protein + CO2  (cytosol)
   Genes: SPAR113_RS05775 and SPAR113_RS05800
   MetaNetX MNXR47562

12. 7-methyl-3-oxo-octanoyl-ACPNADP+ oxidoreductase, EC 1.1.1.100
   7-methyl-3-oxo-octanoyl-ACP + H+ + NADPH <=> 7-methyl-3-hydroxy-octanoyl-ACP + NADP+  (cytosol)
   Genes: SPAR113_RS05795
   MetaNetX MNXR27663

13. 7-methyl-3-hydroxy-octanoyl-ACP hydro-lyase, EC 4.2.1.59
   7-methyl-3-hydroxy-octanoyl-ACP => 7-methyl-trans-oct-2-enoyl-ACP + H2O  (cytosol)
   MetaNetX MNXR27664

14. 7mtoct2eACP[c][e]:nad[c]P+ oxidoreductase (A-specific), EC 1.3.1.10
   7-methyl-trans-oct-2-enoyl-ACP + H+ + NADPH => 7-methyl-octanoyl-ACP + NADP+  (cytosol)
   MetaNetX MNXR27665

15. 7-methyl-octanoyl-ACPmalonyl-[acyl-carrier-protein] C-acyltransferase (decarboxylating), EC 2.3.1.41
   7-methyl-octanoyl-ACP + H+ + Malonyl-[acyl-carrier protein] => 9-methyl-3-oxo-decanoyl-ACP + acyl carrier protein + CO2  (cytosol)
   Genes: SPAR113_RS05800 and SPAR113_RS05775
   MetaNetX MNXR47563

16. 9-methyl-3-oxo-decanoyl-ACPNADP+ oxidoreductase, EC 1.1.1.100
   9-methyl-3-oxo-decanoyl-ACP + H+ + NADPH <=> 9-methyl-3-hydroxy-decanoyl-ACP + NADP+  (cytosol)
   Genes: SPAR113_RS05795
   MetaNetX MNXR27667

17. 9-methyl-3-hydroxy-decanoyl-ACP hydro-lyase, EC 4.2.1.59
   9-methyl-3-hydroxy-decanoyl-ACP => 9-methyl-trans-dec-2-enoyl-ACP + H2O  (cytosol)
   MetaNetX MNXR27668

18. 9-methyl-trans-dec-2-enoyl-ACPNAD+ oxidoreductase (A-specific), EC 1.3.1.9
   9-methyl-trans-dec-2-enoyl-ACP + H+ + NADH => 9-methyl-decanoyl-ACP + NAD+  (cytosol)
   MetaNetX MNXR27715

19. 9-methyl-decanoyl-ACPmalonyl-[acyl-carrier-protein] C-acyltransferase (decarboxylating), EC 2.3.1.41
   9-methyl-decanoyl-ACP + H+ + Malonyl-[acyl-carrier protein] => 11-methyl-3-oxo-dodecanoyl-ACP + acyl carrier protein + CO2  (cytosol)
   Genes: SPAR113_RS05775 and SPAR113_RS05800
   MetaNetX MNXR47564

20. 11-methyl-3-oxo-dodecanoyl-ACPNADP+ oxidoreductase, EC 1.1.1.100
   11-methyl-3-oxo-dodecanoyl-ACP + H+ + NADPH <=> 11-methyl-3-hydroxy-dodecanoyl-ACP + NADP+  (cytosol)
   Genes: SPAR113_RS05795
   MetaNetX MNXR27671

21. 11-methyl-3-hydroxy-dodecanoyl-ACP hydro-lyase, EC 4.2.1.59
   11-methyl-3-hydroxy-dodecanoyl-ACP => 11-methyl-trans-dodec-2-enoyl-ACP + H2O  (cytosol)
   MetaNetX MNXR27672

22. 11-methyl-trans-dodec-2-enoyl-ACPNAD+ oxidoreductase (A-specific), EC 1.3.1.9
   11-methyl-trans-dodec-2-enoyl-ACP + H+ + NADH => 11-methyl-dodecanoyl-ACP + NAD+  (cytosol)
   MetaNetX MNXR27716

23. 11-methyl-dodecanoyl-ACPmalonyl-[acyl-carrier-protein] C-acyltransferase (decarboxylating), EC 2.3.1.41
   11-methyl-dodecanoyl-ACP + H+ + Malonyl-[acyl-carrier protein] => 13-methyl-3-oxo-tetra-decanoyl-ACP + acyl carrier protein + CO2  (cytosol)
   Genes: SPAR113_RS05800 and SPAR113_RS05775
   MetaNetX MNXR47565

24. 13-methyl-3-oxo-tetra-decanoyl-ACPNADP+ oxidoreductase, EC 1.1.1.100
   13-methyl-3-oxo-tetra-decanoyl-ACP + H+ + NADPH <=> 13-methyl-3-hydroxy-tetra-decanoyl-ACP + NADP+  (cytosol)
   Genes: SPAR113_RS05795
   MetaNetX MNXR27675

25. 13-methyl-3-hydroxy-tetra-decanoyl-ACP hydro-lyase, EC 4.2.1.59
   13-methyl-3-hydroxy-tetra-decanoyl-ACP => 13-methyl-trans-tetra-dec-2-enoyl-ACP + H2O  (cytosol)
   MetaNetX MNXR27676

26. 13-methyl-trans-tetra-dec-2-enoyl-ACPNAD+ oxidoreductase (A-specific), EC 1.3.1.9
   13-methyl-trans-tetra-dec-2-enoyl-ACP + H+ + NADH => 13-methyl-tetra-decanoyl-ACP + NAD+  (cytosol)
   MetaNetX MNXR27717

27. 13-methyl-tetra-decanoyl-ACPmalonyl-[acyl-carrier-protein] C-acyltransferase (decarboxylating), EC 2.3.1.41
   13-methyl-tetra-decanoyl-ACP + H+ + Malonyl-[acyl-carrier protein] => 15-methyl-3-oxo-hexa-decanoyl-ACP + acyl carrier protein + CO2  (cytosol)
   Genes: SPAR113_RS05775 and SPAR113_RS05800
   MetaNetX MNXR47566

28. 15-methyl-3-oxo-hexa-decanoyl-ACPNADP+ oxidoreductase, EC 1.1.1.100
   15-methyl-3-oxo-hexa-decanoyl-ACP + H+ + NADPH <=> 15-methyl-3-hydroxy-hexa-decanoyl-ACP + NADP+  (cytosol)
   Genes: SPAR113_RS05795
   MetaNetX MNXR27679

29. 15-methyl-3-hydroxy-hexa-decanoyl-ACP hydro-lyase, EC 4.2.1.59
   15-methyl-3-hydroxy-hexa-decanoyl-ACP => 15-methyl-trans-hexa-dec-2-enoyl-ACP + H2O  (cytosol)
   MetaNetX MNXR27680

30. 15mtpalm2eACP[c][e]:nad[c]P+ oxidoreductase (A-specific), EC 1.3.1.10
   15-methyl-trans-hexa-dec-2-enoyl-ACP + H+ + NADPH => 15-methyl-hexa-decanoyl-ACP + NADP+  (cytosol)
   MetaNetX MNXR27681

31. 4-methyl-3-oxo-hexanoyl-ACPmalonyl-[acyl-carrier-protein] C-acyltransferase (decarboxylating), EC 2.3.1.41
   2-methylbutanoyl-ACP,2-methylbutyryl-ACP + H+ + Malonyl-[acyl-carrier protein] => 4-methyl-3-oxo-hexanoyl-ACP + acyl carrier protein + CO2  (cytosol)
   Genes: SPAR113_RS05800 and SPAR113_RS05775
   MetaNetX MNXR47554

32. 4-methyl-3-oxo-hexanoyl-ACPNADP+ oxidoreductase, EC 1.1.1.100
   4-methyl-3-oxo-hexanoyl-ACP + H+ + NADPH <=> 4-methyl-3-hydroxy-hexanoyl-ACP + NADP+  (cytosol)
   Genes: SPAR113_RS05795
   MetaNetX MNXR27634

33. 4-methyl-3-hydroxy-hexanoyl-ACP hydro-lyase, EC 4.2.1.59
   4-methyl-3-hydroxy-hexanoyl-ACP => 4-methyl-trans-hex-2-enoyl-ACP + H2O  (cytosol)
   MetaNetX MNXR27635

34. 4mthex2eACP[c][e]:nad[c]P+ oxidoreductase (A-specific), EC 1.3.1.10
   4-methyl-trans-hex-2-enoyl-ACP + H+ + NADPH => 4-methyl-hexanoyl-ACP + NADP+  (cytosol)
   MetaNetX MNXR27636

35. 4-methyl-hexanoyl-ACPmalonyl-[acyl-carrier-protein] C-acyltransferase (decarboxylating), EC 2.3.1.41
   4-methyl-hexanoyl-ACP + H+ + Malonyl-[acyl-carrier protein] => 6-methyl-3-oxo-octanoyl-ACP + acyl carrier protein + CO2  (cytosol)
   Genes: SPAR113_RS05800 and SPAR113_RS05775
   MetaNetX MNXR47555

36. 6-methyl-3-oxo-octanoyl-ACPNADP+ oxidoreductase, EC 1.1.1.100
   6-methyl-3-oxo-octanoyl-ACP + H+ + NADPH <=> 6-methyl-3-hydroxy-octanoyl-ACP + NADP+  (cytosol)
   Genes: SPAR113_RS05795
   MetaNetX MNXR27638

37. 6-methyl-3-hydroxy-octanoyl-ACP hydro-lyase, EC 4.2.1.59
   6-methyl-3-hydroxy-octanoyl-ACP => 6-methyl-trans-oct-2-enoyl-ACP + H2O  (cytosol)
   MetaNetX MNXR27639

38. 6-methyl-trans-oct-2-enoyl-ACPNAD+ oxidoreductase (A-specific), EC 1.3.1.9
   6-methyl-trans-oct-2-enoyl-ACP + H+ + NADH => 6-methyl-octanoyl-ACP + NAD+  (cytosol)
   MetaNetX MNXR27708

39. 6-methyl-octanoyl-ACPmalonyl-[acyl-carrier-protein] C-acyltransferase (decarboxylating), EC 2.3.1.41
   6-methyl-octanoyl-ACP + H+ + Malonyl-[acyl-carrier protein] => 8-methyl-3-oxo-decanoyl-ACP + acyl carrier protein + CO2  (cytosol)
   Genes: SPAR113_RS05800 and SPAR113_RS05775
   MetaNetX MNXR47556

40. 8-methyl-3-oxo-decanoyl-ACPNADP+ oxidoreductase, EC 1.1.1.100
   8-methyl-3-oxo-decanoyl-ACP + H+ + NADPH <=> 8-methyl-3-hydroxy-decanoyl-ACP + NADP+  (cytosol)
   Genes: SPAR113_RS05795
   MetaNetX MNXR27642

41. 8-methyl-3-hydroxy-decanoyl-ACP hydro-lyase, EC 4.2.1.59
   8-methyl-3-hydroxy-decanoyl-ACP => 8-methyl-trans-dec-2-enoyl-ACP + H2O  (cytosol)
   MetaNetX MNXR27643

42. 8-methyl-trans-dec-2-enoyl-ACPNAD+ oxidoreductase (A-specific), EC 1.3.1.9
   8-methyl-trans-dec-2-enoyl-ACP + H+ + NADH => 8-methyl-decanoyl-ACP + NAD+  (cytosol)
   MetaNetX MNXR27709

43. 8-methyl-decanoyl-ACPmalonyl-[acyl-carrier-protein] C-acyltransferase (decarboxylating), EC 2.3.1.41
   8-methyl-decanoyl-ACP + H+ + Malonyl-[acyl-carrier protein] => 10-methyl-3-oxo-dodecanoyl-ACP + acyl carrier protein + CO2  (cytosol)
   Genes: SPAR113_RS05775 and SPAR113_RS05800
   MetaNetX MNXR47557

44. 10-methyl-3-oxo-dodecanoyl-ACPNADP+ oxidoreductase, EC 1.1.1.100
   10-methyl-3-oxo-dodecanoyl-ACP + H+ + NADPH <=> 10-methyl-3-hydroxy-dodecanoyl-ACP + NADP+  (cytosol)
   Genes: SPAR113_RS05795
   MetaNetX MNXR27646

45. 10-methyl-3-hydroxy-dodecanoyl-ACP hydro-lyase, EC 4.2.1.59
   10-methyl-3-hydroxy-dodecanoyl-ACP => 10-methyl-trans-dodec-2-enoyl-ACP + H2O  (cytosol)
   MetaNetX MNXR27647

46. 10mtddec2eACP[c][e]:nad[c]P+ oxidoreductase (A-specific), EC 1.3.1.10
   10-methyl-trans-dodec-2-enoyl-ACP + H+ + NADPH => 10-methyl-dodecanoyl-ACP + NADP+  (cytosol)
   MetaNetX MNXR27648

47. 10-methyl-dodecanoyl-ACPmalonyl-[acyl-carrier-protein] C-acyltransferase (decarboxylating), EC 2.3.1.41
   10-methyl-dodecanoyl-ACP + H+ + Malonyl-[acyl-carrier protein] => 12-methyl-3-oxo-tetra-decanoyl-ACP + acyl carrier protein + CO2  (cytosol)
   Genes: SPAR113_RS05775 and SPAR113_RS05800
   MetaNetX MNXR47558

48. 12-methyl-3-oxo-tetra-decanoyl-ACPNADP+ oxidoreductase, EC 1.1.1.100
   12-methyl-3-oxo-tetra-decanoyl-ACP + H+ + NADPH <=> 12-methyl-3-hydroxy-tetra-decanoyl-ACP + NADP+  (cytosol)
   Genes: SPAR113_RS05795
   MetaNetX MNXR27650

49. 12-methyl-3-hydroxy-tetra-decanoyl-ACP hydro-lyase, EC 4.2.1.59
   12-methyl-3-hydroxy-tetra-decanoyl-ACP => 12-methyl-trans-tetra-dec-2-enoyl-ACP + H2O  (cytosol)
   MetaNetX MNXR27651

50. 12-methyl-trans-tetra-dec-2-enoyl-ACPNAD+ oxidoreductase (A-specific), EC 1.3.1.9
   12-methyl-trans-tetra-dec-2-enoyl-ACP + H+ + NADH => 12-methyl-tetra-decanoyl-ACP + NAD+  (cytosol)
   MetaNetX MNXR27711

51. 12-methyl-tetra-decanoyl-ACPmalonyl-[acyl-carrier-protein] C-acyltransferase (decarboxylating), EC 2.3.1.41
   12-methyl-tetra-decanoyl-ACP + H+ + Malonyl-[acyl-carrier protein] => 14-methyl-3-oxo-hexa-decanoyl-ACP + acyl carrier protein + CO2  (cytosol)
   Genes: SPAR113_RS05775 and SPAR113_RS05800
   MetaNetX MNXR47559

52. 14-methyl-3-oxo-hexa-decanoyl-ACPNADP+ oxidoreductase, EC 1.1.1.100
   14-methyl-3-oxo-hexa-decanoyl-ACP + H+ + NADPH <=> 14-methyl-3-hydroxy-hexa-decanoyl-ACP + NADP+  (cytosol)
   Genes: SPAR113_RS05795
   MetaNetX MNXR27654

53. 14-methyl-3-hydroxy-hexa-decanoyl-ACP hydro-lyase, EC 4.2.1.59
   14-methyl-3-hydroxy-hexa-decanoyl-ACP => 14-methyl-trans-hexa-dec-2-enoyl-ACP + H2O  (cytosol)
   MetaNetX MNXR27655

54. 14mtpalm2eACP[c][e]:nad[c]P+ oxidoreductase (A-specific), EC 1.3.1.10
   14-methyl-trans-hexa-dec-2-enoyl-ACP + H+ + NADPH => 14-methyl-hexa-decanoyl-ACP + NADP+  (cytosol)
   MetaNetX MNXR27656

55. 4-methyl-pentanoyl-ACPmalonyl-[acyl-carrier-protein] C-acyltransferase (decarboxylating), EC 2.3.1.41
   4-methyl-pentanoyl-ACP + H+ + Malonyl-[acyl-carrier protein] => 6-methyl-3-oxo-heptanoyl-ACP + acyl carrier protein + CO2  (cytosol)
   Genes: SPAR113_RS05775 and SPAR113_RS05800
   MetaNetX MNXR47569

56. 6-methyl-3-oxo-heptanoyl-ACPNADP+ oxidoreductase, EC 1.1.1.100
   6-methyl-3-oxo-heptanoyl-ACP + H+ + NADPH <=> 6-methyl-3-hydroxy-heptanoyl-ACP + NADP+  (cytosol)
   Genes: SPAR113_RS05795
   MetaNetX MNXR27688

57. 6-methyl-heptanoyl-ACPmalonyl-[acyl-carrier-protein] C-acyltransferase (decarboxylating), EC 2.3.1.41
   6-methyl-heptanoyl-ACP + H+ + Malonyl-[acyl-carrier protein] => 8-methyl-3-oxo-nonanoyl-ACP + acyl carrier protein + CO2  (cytosol)
   Genes: SPAR113_RS05800 and SPAR113_RS05775
   MetaNetX MNXR47570

58. 8-methyl-3-oxo-nonanoyl-ACPNADP+ oxidoreductase, EC 1.1.1.100
   8-methyl-3-oxo-nonanoyl-ACP + H+ + NADPH <=> 8-methyl-3-hydroxy-nonanoyl-ACP + NADP+  (cytosol)
   Genes: SPAR113_RS05795
   MetaNetX MNXR27692

59. 8-methyl-nonanoyl-ACPmalonyl-[acyl-carrier-protein] C-acyltransferase (decarboxylating), EC 2.3.1.41
   8-methyl-nonanoyl-ACP + H+ + Malonyl-[acyl-carrier protein] => 10-methyl-3-oxo-undecanoyl-ACP + acyl carrier protein + CO2  (cytosol)
   Genes: SPAR113_RS05775 and SPAR113_RS05800
   MetaNetX MNXR47571

60. 10-methyl-3-oxo-undecanoyl-ACPNADP+ oxidoreductase, EC 1.1.1.100
   10-methyl-3-oxo-undecanoyl-ACP + H+ + NADPH <=> 10-methyl-3-hydroxy-undecanoyl-ACP + NADP+  (cytosol)
   Genes: SPAR113_RS05795
   MetaNetX MNXR27696

61. beta-ketoacyl-ACP synthase, EC 2.3.1.41
   Acetyl-ACP + H+ + Malonyl-[acyl-carrier protein] => acyl carrier protein + Acetoacetyl-ACP + CO2  (cytosol)
   Genes: SPAR113_RS05800 and SPAR113_RS05775
   MetaNetX MNXR83172

62. 3-oxoacyl-[acyl-carrier-protein] reductase (n-C4:0), EC 1.1.1.100
   Acetoacetyl-ACP + H+ + NADPH <=> (3R)-3-Hydroxyacyl-[acyl-carrier protein] + NADP+  (cytosol)
   Genes: SPAR113_RS05795
   MetaNetX MNXR74285

63. 3-hydroxyacyl-[acyl-carrier-protein] dehydratase (n-C4:0), EC 4.2.1.59
   (3R)-3-Hydroxyacyl-[acyl-carrier protein] => But-2-enoyl-[acyl-carrier protein] + H2O  (cytosol)
   MetaNetX MNXR71008

64. enoyl-[acyl-carrier-protein] reductase (NADH) (n-C4:0), EC 1.3.1.9
   But-2-enoyl-[acyl-carrier protein] + H+ + NADH => Butyryl-ACP (n-C4:0ACP) + NAD+  (cytosol)

65. 3-oxoacyl-[acyl-carrier-protein] synthase (n-C6:0), EC 2.3.1.41
   Butyryl-ACP (n-C4:0ACP) + H+ + Malonyl-[acyl-carrier protein] => 3-Oxohexanoyl-[acyl-carrier protein] + acyl carrier protein + CO2  (cytosol)
   Genes: SPAR113_RS05775 and SPAR113_RS05800
   MetaNetX MNXR81385

66. 3-oxoacyl-[acyl-carrier-protein] reductase (n-C6:0), EC 1.1.1.100
   3-Oxohexanoyl-[acyl-carrier protein] + H+ + NADPH <=> (R)-3-Hydroxyhexanoyl-[acyl-carrier protein] + NADP+  (cytosol)
   Genes: SPAR113_RS05795
   MetaNetX MNXR68190

67. 3-hydroxyacyl-[acyl-carrier-protein] dehydratase (n-C6:0), EC 4.2.1.59
   (R)-3-Hydroxyhexanoyl-[acyl-carrier protein] => H2O + trans-Hex-2-enoyl-[acyl-carrier protein]  (cytosol)
   MetaNetX MNXR68177

68. enoyl-[acyl-carrier-protein] reductase (NADH) (n-C6:0), EC 1.3.1.9
   H+ + NADH + trans-Hex-2-enoyl-[acyl-carrier protein] => Hexanoyl-ACP (n-C6:0ACP) + NAD+  (cytosol)
   MetaNetX MNXR68780

69. 3-oxoacyl-[acyl-carrier-protein] synthase (n-C8:0), EC 2.3.1.41
   H+ + Hexanoyl-ACP (n-C6:0ACP) + Malonyl-[acyl-carrier protein] => 3-Oxooctanoyl-[acyl-carrier protein] + acyl carrier protein + CO2  (cytosol)
   Genes: SPAR113_RS05800 and SPAR113_RS05775
   MetaNetX MNXR81386

70. 3-oxoacyl-[acyl-carrier-protein] reductase (n-C8:0), EC 1.1.1.100
   3-Oxooctanoyl-[acyl-carrier protein] + H+ + NADPH <=> (R)-3-Hydroxyoctanoyl-[acyl-carrier protein] + NADP+  (cytosol)
   Genes: SPAR113_RS05795
   MetaNetX MNXR68191

71. 3-hydroxyacyl-[acyl-carrier-protein] dehydratase (n-C8:0), EC 4.2.1.59
   (R)-3-Hydroxyoctanoyl-[acyl-carrier protein] => H2O + trans-Oct-2-enoyl-[acyl-carrier protein]  (cytosol)
   MetaNetX MNXR68178

72. enoyl-[acyl-carrier-protein] reductase (NADH) (n-C8:0), EC 1.3.1.9
   H+ + NADH + trans-Oct-2-enoyl-[acyl-carrier protein] => NAD+ + Octanoyl-ACP (n-C8:0ACP)  (cytosol)
   MetaNetX MNXR68782

73. 3-oxoacyl-[acyl-carrier-protein] synthase (n-C10:0), EC 2.3.1.41
   H+ + Malonyl-[acyl-carrier protein] + Octanoyl-ACP (n-C8:0ACP) => 3-Oxodecanoyl-[acyl-carrier protein] + acyl carrier protein + CO2  (cytosol)
   Genes: SPAR113_RS05800 and SPAR113_RS05775
   MetaNetX MNXR81380

74. 3-oxoacyl-[acyl-carrier-protein] reductase (n-C10:0), EC 1.1.1.100
   3-Oxodecanoyl-[acyl-carrier protein] + H+ + NADPH <=> (R)-3-Hydroxydecanoyl-[acyl-carrier protein] + NADP+  (cytosol)
   Genes: SPAR113_RS05795
   MetaNetX MNXR68183

75. 3-hydroxyacyl-[acyl-carrier-protein] dehydratase (n-C10:0), EC 4.2.1.59
   (R)-3-Hydroxydecanoyl-[acyl-carrier protein] => H2O + trans-Dec-2-enoyl-[acyl-carrier protein]  (cytosol)
   MetaNetX MNXR68167

76. enoyl-[acyl-carrier-protein] reductase (NADH) (n-C10:0), EC 1.3.1.9
   H+ + NADH + trans-Dec-2-enoyl-[acyl-carrier protein] => Decanoyl-ACP (n-C10:0ACP) + NAD+  (cytosol)
   MetaNetX MNXR68768

77. 3-oxoacyl-[acyl-carrier-protein] synthase (n-C12:0), EC 2.3.1.41
   Decanoyl-ACP (n-C10:0ACP) + H+ + Malonyl-[acyl-carrier protein] => 3-Oxododecanoyl-[acyl-carrier protein] + acyl carrier protein + CO2  (cytosol)
   Genes: SPAR113_RS05800 and SPAR113_RS05775
   MetaNetX MNXR81381

78. 3-oxoacyl-[acyl-carrier-protein] reductase (n-C12:0), EC 1.1.1.100
   3-Oxododecanoyl-[acyl-carrier protein] + H+ + NADPH <=> (R)-3-Hydroxydodecanoyl-[acyl-carrier protein] + NADP+  (cytosol)
   Genes: SPAR113_RS05795
   MetaNetX MNXR68184

79. 3-hydroxyacyl-[acyl-carrier-protein] dehydratase (n-C12:0), EC 4.2.1.59
   (R)-3-Hydroxydodecanoyl-[acyl-carrier protein] => H2O + trans-Dodec-2-enoyl-[acyl-carrier protein]  (cytosol)
   MetaNetX MNXR68168

80. enoyl-[acyl-carrier-protein] reductase (NADH) (n-C12:0), EC 1.3.1.9
   H+ + NADH + trans-Dodec-2-enoyl-[acyl-carrier protein] => Dodecanoyl-ACP (n-C12:0ACP) + NAD+  (cytosol)
   MetaNetX MNXR68770

81. 3-oxoacyl-[acyl-carrier-protein] synthase (n-C14:0), EC 2.3.1.41
   Dodecanoyl-ACP (n-C12:0ACP) + H+ + Malonyl-[acyl-carrier protein] => 3-Oxotetradecanoyl-[acyl-carrier protein] + acyl carrier protein + CO2  (cytosol)
   Genes: SPAR113_RS05775 and SPAR113_RS05800
   MetaNetX MNXR81382

82. 3-oxoacyl-[acyl-carrier-protein] reductase (n-C14:0), EC 1.1.1.100
   3-Oxotetradecanoyl-[acyl-carrier protein] + H+ + NADPH <=> (R)-3-Hydroxytetradecanoyl-[acyl-carrier protein] + NADP+  (cytosol)
   Genes: SPAR113_RS05795
   MetaNetX MNXR68185

83. 3-hydroxyacyl-[acyl-carrier-protein] dehydratase (n-C14:0), EC 4.2.1.59
   (R)-3-Hydroxytetradecanoyl-[acyl-carrier protein] => H2O + trans-Tetradec-2-enoyl-[acyl-carrier protein]  (cytosol)
   MetaNetX MNXR68170

84. enoyl-[acyl-carrier-protein] reductase (NADH) (n-C14:0), EC 1.3.1.9
   H+ + NADH + trans-Tetradec-2-enoyl-[acyl-carrier protein] => Myristoyl-ACP (n-C14:0ACP) + NAD+  (cytosol)
   MetaNetX MNXR68773

85. 3-oxoacyl-[acyl-carrier-protein] synthase (n-C16:0), EC 2.3.1.41
   H+ + Malonyl-[acyl-carrier protein] + Myristoyl-ACP (n-C14:0ACP) => 3-Oxohexadecanoyl-[acyl-carrier protein] + acyl carrier protein + CO2  (cytosol)
   Genes: SPAR113_RS05775 and SPAR113_RS05800
   MetaNetX MNXR81383

86. 3-oxoacyl-[acyl-carrier-protein] reductase (n-C16:0), EC 1.1.1.100
   3-Oxohexadecanoyl-[acyl-carrier protein] + H+ + NADPH <=> R-3-hydroxypalmitoyl-[acyl-carrier protein] + NADP+  (cytosol)
   Genes: SPAR113_RS05795
   MetaNetX MNXR68186

87. 3-hydroxyacyl-[acyl-carrier-protein] dehydratase (n-C16:0), EC 4.2.1.59
   R-3-hydroxypalmitoyl-[acyl-carrier protein] => H2O + trans-Hexadec-2-enoyl-[acyl-carrier protein]  (cytosol)
   MetaNetX MNXR68172

88. enoyl-[acyl-carrier-protein] reductase (NADH) (n-C16:0), EC 1.3.1.9
   H+ + NADH + trans-Hexadec-2-enoyl-[acyl-carrier protein] => NAD+ + Palmitoyl-ACP (n-C16:0ACP)  (cytosol)
   MetaNetX MNXR74372

89. 3-oxoacyl-[acyl-carrier-protein] synthase (n-C18:0), EC 2.3.1.41
   H+ + Malonyl-[acyl-carrier protein] + Palmitoyl-ACP (n-C16:0ACP) => 3-Oxooctadecanoyl-[acyl-carrier protein] + acyl carrier protein + CO2  (cytosol)
   Genes: SPAR113_RS05775 and SPAR113_RS05800
   MetaNetX MNXR79893

90. 3-oxoacyl-[acyl-carrier-protein] reductase (n-C18:0), EC 1.1.1.100
   3-Oxooctadecanoyl-[acyl-carrier protein] + H+ + NADPH <=> (R)-3-Hydroxyoctadecanoyl-[acyl-carrier protein] + NADP+  (cytosol)
   Genes: SPAR113_RS05795
   MetaNetX MNXR27735

91. 3-hydroxyacyl-[acyl-carrier-protein] dehydratase (n-C18:0), EC 4.2.1.59
   (R)-3-Hydroxyoctadecanoyl-[acyl-carrier protein] => H2O + trans-octadec-2-enoyl-[acyl-carrier protein]  (cytosol)
   MetaNetX MNXR27736

92. enoyl-[acyl-carrier-protein] reductase (NADH) (n-C18:0), EC 1.3.1.9
   H+ + NADH + trans-octadec-2-enoyl-[acyl-carrier protein] => NAD+ + Octadecanoyl-ACP (n-C18:0ACP)  (cytosol)
   MetaNetX MNXR27738

Genes: SPAR113_RS05795, SPAR113_RS05800, SPAR113_RS05775

Subsystem: Fatty acid synthesis